Carbon fixation in photosynthetic organisms in an organism or community that the file does not name
Subsystem of Lcrispatus_draftGEM_v4 (V-Varga/Vaginomics__GEMs_MCMM), a genome-scale metabolic model of an organism or community that the file does not name. It holds 12 reactions and 22 genes.

reaction | equation | compartment | EC | gene rule | PMID
R00341: ATP oxaloacetate carboxy lyase transphosphorylating phosphoenolpyruvate forming | ATP + Oxaloacetate <=> ADP + CO2 + Phosphoenolpyruvate | system | 4.1.1.49 | LCRIS_00475 or Lcrispatus_WP_158181728.1 | -
R00345: phosphate oxaloacetate carboxy lyase adding phosphate phosphoenolpyruvate forming | Orthophosphate + Oxaloacetate <=> H2O + CO2 + Phosphoenolpyruvate | system | 4.1.1.31 | LCRIS_01981 or Lcrispatus_WP_089150033.1 | -
R00206: ATP pyruvate phosphate phosphotransferase | ATP + Orthophosphate + Pyruvate <=> Diphosphate + AMP + Phosphoenolpyruvate | system | 2.7.9.1 | Lcrispatus_WP_005718607.1 | -
R00761: D fructose 6 phosphate D erythrose 4 phosphate lyase adding phosphate acetyl phosphate forming | Orthophosphate + D Fructose 6 phosphate <=> H2O + Acetyl_phosphate + D Erythrose 4 phosphate | system | 4.1.2.22 | LCRIS_00603 or Lcrispatus_WP_061204523.1 | -
R01621: D xylulose 5 phosphate D glyceraldehyde 3 phosphate lyase adding phosphate acetyl phosphate forming | Orthophosphate + D Xylulose 5 phosphate <=> H2O + D Glyceraldehyde 3 phosphate + Acetyl_phosphate | system | 4.1.2.9 | LCRIS_00603 or Lcrispatus_WP_061204523.1 | -
R01015: D glyceraldehyde 3 phosphate aldose ketose isomerase | D Glyceraldehyde 3 phosphate <=> Glycerone_phosphate | system | 5.3.1.1 | LCRIS_00709 or Lcrispatus_WP_005718695.1 | -
R01068: D fructose 1 6 bisphosphate D glyceraldehyde 3 phosphate lyase glycerone phosphate forming | D Fructose 1 6 bisphosphate <=> Glycerone_phosphate + D Glyceraldehyde 3 phosphate | system | 4.1.2.13 | LCRIS_01622 or Lcrispatus_WP_005725669.1 | -
R01829: sedoheptulose 1 7 bisphosphate D glyceraldehyde 3 phosphate lyase | Sedoheptulose 1 7 bisphosphate <=> Glycerone_phosphate + D Erythrose 4 phosphate | system | 4.1.2.13 | LCRIS_01622 or Lcrispatus_WP_005725669.1 | -
R01061: D glyceraldehyde 3 phosphate NAD oxidoreductase phosphorylating | NAD + Orthophosphate + D Glyceraldehyde 3 phosphate <=> NADH + H + 3 Phospho D glyceroyl phosphate | system | 1.2.1.12, 1.2.1.59 | LCRIS_00707 or Lcrispatus_WP_005718691.1 | -
R01512: ATP 3 phospho D glycerate 1 phosphotransferase | ATP + 3 Phospho D glycerate <=> ADP + 3 Phospho D glyceroyl phosphate | system | 2.7.2.3 | LCRIS_00708 or Lcrispatus_WP_005721494.1 | -
R01056_EXP_1: D ribose 5 phosphate aldose ketose isomerase | D Ribose 5 phosphate <=> D Ribulose 5 phosphate | system | 5.3.1.6 | LCRIS_00506 or LCRIS_00596 or LCRIS_01585 or Lcrispatus_WP_023487969.1 | -
R01529_EXP_1: D Ribulose 5 phosphate 3 epimerase | D Ribulose 5 phosphate <=> D Xylulose 5 phosphate | system | 5.1.3.1 | LCRIS_01326 or LCRIS_01586 or Lcrispatus_WP_005719376.1 | -

Genes: LCRIS_00475, Lcrispatus_WP_158181728.1, LCRIS_01981, Lcrispatus_WP_089150033.1, LCRIS_00603, Lcrispatus_WP_061204523.1, LCRIS_00709, Lcrispatus_WP_005718695.1, LCRIS_00506, LCRIS_00596, LCRIS_01585, Lcrispatus_WP_023487969.1, LCRIS_00707, Lcrispatus_WP_005718691.1, LCRIS_01622, Lcrispatus_WP_005725669.1, LCRIS_00708, Lcrispatus_WP_005721494.1, LCRIS_01326, LCRIS_01586, Lcrispatus_WP_005719376.1, Lcrispatus_WP_005718607.1